A KEGG organism pathway
Organism: Hydrogenophaga sp. RAC07 (Prokaryotes > Bacteria > Betaproteobacteria > Hydrogenophaga)
Genes are placed on KEGG's reference pathway by orthology. The organism may not use every step.
Only part of this genome's gene assignments is listed here.

## Reaction sequence 1 (genes listed for only part of it)
1. D-Glyceraldehyde 3-phosphate + Pyruvate <=> 1-Deoxy-D-xylulose 5-phosphate. Pyruvate + D-Glyceraldehyde 3-phosphate <=> 1-Deoxy-D-xylulose 5-phosphate + CO2 (R05636, EC 2.2.1.7). Catalysed by 1-deoxy-D-xylulose-5-phosphate synthase: dxs (BSY239_895).
2. 1-Deoxy-D-xylulose 5-phosphate => 2-C-Methyl-D-erythritol 4-phosphate. 2-C-Methyl-D-erythritol 4-phosphate + NADP+ <=> 1-Deoxy-D-xylulose 5-phosphate + NADPH + H+ (R05688, EC 1.1.1.267). Catalysed by 1-deoxy-D-xylulose-5-phosphate reductoisomerase: dxr (BSY239_1948).
3. 2-C-Methyl-D-erythritol 4-phosphate => 4-(Cytidine 5'-diphospho)-2-C-methyl-D-erythritol. 2-C-Methyl-D-erythritol 4-phosphate + CTP <=> 4-(Cytidine 5'-diphospho)-2-C-methyl-D-erythritol + Diphosphate (R05633, EC 2.7.7.60). Catalysed by 2-C-methyl-D-erythritol 4-phosphate cytidylyltransferase: ispD (BSY239_1974).
4. 4-(Cytidine 5'-diphospho)-2-C-methyl-D-erythritol => 2-Phospho-4-(cytidine 5'-diphospho)-2-C-methyl-D-erythritol. 4-(Cytidine 5'-diphospho)-2-C-methyl-D-erythritol + ATP <=> 2-Phospho-4-(cytidine 5'-diphospho)-2-C-methyl-D-erythritol + ADP (R05634, EC 2.7.1.148). Catalysed by 4-diphosphocytidyl-2-C-methyl-D-erythritol kinase: ispE (BSY239_2955).
5. 2-Phospho-4-(cytidine 5'-diphospho)-2-C-methyl-D-erythritol => 2-C-Methyl-D-erythritol 2,4-cyclodiphosphate. 2-Phospho-4-(cytidine 5'-diphospho)-2-C-methyl-D-erythritol <=> 2-C-Methyl-D-erythritol 2,4-cyclodiphosphate + CMP (R05637, EC 4.6.1.12). Catalysed by 2-C-methyl-D-erythritol 2,4-cyclodiphosphate synthase: ispF (BSY239_1973).
6. 2-C-Methyl-D-erythritol 2,4-cyclodiphosphate => 1-Hydroxy-2-methyl-2-butenyl 4-diphosphate. 2-C-Methyl-D-erythritol 2,4-cyclodiphosphate + 2 Reduced ferredoxin <=> 1-Hydroxy-2-methyl-2-butenyl 4-diphosphate + H2O + 2 Oxidized ferredoxin (R08689, EC 1.17.7.1). Catalysed by (E)-4-hydroxy-3-methylbut-2-enyl-diphosphate synthase: ispG (BSY239_1908). Alternatively: 1-Hydroxy-2-methyl-2-butenyl 4-diphosphate + H2O + Oxidized flavodoxin <=> 2-C-Methyl-D-erythritol 2,4-cyclodiphosphate + Reduced flavodoxin (R10859, EC 1.17.7.3). Catalysed by (E)-4-hydroxy-3-methylbut-2-enyl-diphosphate synthase: ispG.
7. 1-Hydroxy-2-methyl-2-butenyl 4-diphosphate => Isopentenyl diphosphate. 1-Hydroxy-2-methyl-2-butenyl 4-diphosphate + 2 Reduced ferredoxin + 2 H+ <=> Isopentenyl diphosphate + 2 Oxidized ferredoxin + H2O (R05884, EC 1.17.7.4). Catalysed by 4-hydroxy-3-methylbut-2-en-1-yl diphosphate reductase: ispH (BSY239_1372), ispH (BSY239_658).
8. Isopentenyl diphosphate <=> Dimethylallyl diphosphate. Reaction R01123.

## Reaction sequence 2
1. Dimethylallyl diphosphate + Isopentenyl diphosphate => Geranyl diphosphate. Dimethylallyl diphosphate + Isopentenyl diphosphate <=> Diphosphate + Geranyl diphosphate (R01658, EC 2.5.1.1). Catalysed by farnesyl diphosphate synthase: BSY239_894; geranylgeranyl diphosphate synthase, type II: BSY239_1384.
2. Geranyl diphosphate + Isopentenyl diphosphate => trans,trans-Farnesyl diphosphate. Geranyl diphosphate + Isopentenyl diphosphate <=> Diphosphate + trans,trans-Farnesyl diphosphate (R02003, EC 2.5.1.10). Catalysed by farnesyl diphosphate synthase: BSY239_894; geranylgeranyl diphosphate synthase, type II: BSY239_1384.
3. trans,trans-Farnesyl diphosphate + Isopentenyl diphosphate => Geranylgeranyl diphosphate. trans,trans-Farnesyl diphosphate + Isopentenyl diphosphate <=> Diphosphate + Geranylgeranyl diphosphate (R02061, EC 2.5.1.29). Catalysed by geranylgeranyl diphosphate synthase, type II: BSY239_1384.

## Further reactions
Acetyl-CoA <=> Acetoacetyl-CoA. 2 Acetyl-CoA <=> CoA + Acetoacetyl-CoA (R00238, EC 2.3.1.9). Catalysed by acetyl-CoA C-acetyltransferase: BSY239_1486, BSY239_1677, BSY239_1882, BSY239_2240, BSY239_2377, BSY239_2829, BSY239_3631.
1-Hydroxy-2-methyl-2-butenyl 4-diphosphate => Dimethylallyl diphosphate. Dimethylallyl diphosphate + 2 Oxidized ferredoxin + H2O <=> 1-Hydroxy-2-methyl-2-butenyl 4-diphosphate + 2 Reduced ferredoxin + 2 H+ (R08210, EC 1.17.7.4). Catalysed by 4-hydroxy-3-methylbut-2-en-1-yl diphosphate reductase: ispH.
trans,trans-Farnesyl diphosphate => di-trans,poly-cis-Undecaprenyl diphosphate. trans,trans-Farnesyl diphosphate + 8 Isopentenyl diphosphate <=> di-trans,poly-cis-Undecaprenyl diphosphate + 8 Diphosphate (R06447, EC 2.5.1.31). Catalysed by undecaprenyl diphosphate synthase: uppS (BSY239_1950).
trans,trans-Farnesyl diphosphate => all-trans-Octaprenyl diphosphate. trans,trans-Farnesyl diphosphate + 5 Isopentenyl diphosphate <=> all-trans-Octaprenyl diphosphate + 5 Diphosphate (R09248, EC 2.5.1.90). Catalysed by octaprenyl-diphosphate synthase: BSY239_3047.
S-Farnesyl protein => Protein C-terminal S-farnesyl-L-cysteine. S-Farnesyl protein + H2O <=> Protein C-terminal S-farnesyl-L-cysteine + Peptide (R09845, EC 3.4.24.84). Catalysed by STE24 endopeptidase: BSY239_956.
Geranylgeranyl diphosphate => Phytyl diphosphate. Geranylgeranyl diphosphate + 3 H+ + 3 NADPH <=> Phytyl diphosphate + 3 NADP+ (R02063, EC 1.3.1.83). Catalysed by geranylgeranyl diphosphate/geranylgeranyl-bacteriochlorophyllide a reductase: BSY239_1278.

This pathway is Terpenoid backbone biosynthesis - Hydrogenophaga sp. RAC07.
KEGG pathway hyr00900
Class: Metabolism > Metabolism of terpenoids and polyketides

Terpenoids, also known as isoprenoids, are a large class of natural products consisting of isoprene (C5) units. There are two biosynthetic pathways, the mevalonate pathway and the non-mevalonate pathway or the MEP/DOXP pathway, for the terpenoid building blocks: isopentenyl diphosphate (IPP) and dimethylallyl diphosphate (DMAPP). The action of prenyltransferases then generates higher-order building blocks: geranyl diphosphate (GPP), farsenyl diphosphate (FPP), and geranylgeranyl diphosphate (GGPP), which are the precursors of monoterpenoids (C10), sesquiterpenoids (C15), and diterpenoids (C20), respectively. Condensation of these building blocks gives rise to the precursors of sterols (C30) and carotenoids (C40). The MEP/DOXP pathway is absent in higher animals and fungi, but in green plants the MEP/DOXP and mevalonate pathways co-exist in separate cellular compartments. The MEP/DOXP pathway, operating in the plastids, is responsible for the formation of essential oil monoterpenes and linalyl acetate, some sesquiterpenes, diterpenes, and carotenoids and phytol. The mevalonate pathway, operating in the cytosol, gives rise to triterpenes, sterols, and most sesquiterpenes.
